Pentose phosphate pathway in Bifidobacterium thermophilum RBL67
Subsystem of KBase model GCF_000347695.1, a genome-scale metabolic model of Bifidobacterium thermophilum RBL67. It holds 11 reactions and 11 genes.
The model file names no subsystems; reactions are grouped by the subsystem or pathway that their identifiers have in BiGG, VMH, KEGG or MetaCyc, so a group may be only a fragment of its pathway.

1. ATP:D-ribose 5-phosphotransferase, EC 2.7.1.15
   ATP + D-Ribose <=> ADP + H+ + ribose-5-phosphate  (cytosol)
   Genes: D805_RS01315

2. D-ribose-5-phosphate aldose-ketose-isomerase, EC 5.3.1.6
   ribose-5-phosphate <=> D-Ribulose5-phosphate  (cytosol)
   Genes: D805_RS06530

3. D-Ribulose-5-phosphate 3-epimerase, EC 5.1.3.1
   D-Ribulose5-phosphate <=> D-Xylulose5-phosphate  (cytosol)
   Genes: D805_RS04640

4. D-Xylulose 5-phosphate D-glyceraldehyde-3-phosphate-lyase (adding phosphate; acetyl-phosphate-forming), EC 4.1.2.22, 4.1.2.9
   Phosphate + D-Xylulose5-phosphate => H2O + Glyceraldehyde3-phosphate + Acetylphosphate  (cytosol)
   Genes: D805_RS04040

5. sedoheptulose-7-phosphate:D-glyceraldehyde-3-phosphate glyceronetransferase, EC 2.2.1.2
   Glyceraldehyde3-phosphate + Sedoheptulose7-phosphate <=> D-fructose-6-phosphate + D-Erythrose4-phosphate  (cytosol)
   Genes: D805_RS04885

6. Sedoheptulose-7-phosphate:D-glyceraldehyde-3-phosphate glycolaldehyde transferase, EC 2.2.1.1
   Glyceraldehyde3-phosphate + Sedoheptulose7-phosphate <=> ribose-5-phosphate + D-Xylulose5-phosphate  (cytosol)
   Genes: D805_RS04880

7. ATP:D-ribose-5-phosphate diphosphotransferase, EC 2.7.6.1
   ATP + ribose-5-phosphate <=> AMP + H+ + PRPP  (cytosol)
   Genes: D805_RS01050 and D805_RS08140

8. Deoxyribokinase, EC 2.7.1.15
   ADP + H+ + deoxyribose-5-phosphate <=> ATP + Thyminose  (cytosol)
   Genes: D805_RS01315

9. beta-D-Glucose-6-phosphate:NADP+ 1-oxoreductase, EC 1.1.1.49
   NADP + beta-D-Glucose 6-phosphate <=> NADPH + H+ + 6-phospho-D-glucono-1-5-lactone  (cytosol)
   Genes: D805_RS00830

10. 6-Phospho-D-glucono-1,5-lactone lactonohydrolase, EC 3.1.1.31
   H2O + 6-phospho-D-glucono-1-5-lactone => H+ + 6-Phospho-D-gluconate  (cytosol)
   Genes: D805_RS00820

11. 6-Phospho-D-gluconate:NADP+ 2-oxidoreductase (decarboxylating), EC 1.1.1.351, 1.1.1.44
   NADP + 6-Phospho-D-gluconate => NADPH + CO2 + D-Ribulose5-phosphate  (cytosol)
   Genes: D805_RS00815

Genes: D805_RS06530, D805_RS01315, D805_RS04640, D805_RS00820, D805_RS04885, D805_RS01050, D805_RS08140, D805_RS00815, D805_RS04040, D805_RS04880, D805_RS00830